One subsystem of iAF1260 (Alef125/Biology), a genome-scale metabolic model of an organism or community that the file does not name: 8 reactions.
The model file names no subsystems; reactions are grouped by the subsystem or pathway that their identifiers have in BiGG, VMH, KEGG or MetaCyc, so a group may be only a fragment of its pathway.

reaction | equation | compartment | EC | gene rule | PMID
Isocitrate lyase | Isocitrate → Glyoxylate + Succinate | cytosol | 4.1.3.1 | - | -
Malate synthase | Acetyl-CoA + Glyoxylate + H2O → CoA + H+ + mal-L | cytosol | 2.3.3.9 | - | -
Malic enzyme (NAD) | mal-L + NAD+ → CO2 + NADH + Pyruvate | cytosol | 1.1.1.38, 1.1.1.39 | - | -
Malic enzyme (NADP) | mal-L + NADP+ → CO2 + NADPH + Pyruvate | cytosol | 1.1.1.40 | - | -
Inorganic diphosphatase | H2O + Diphosphate → H+ + 2 Phosphate | cytosol | 3.6.1.1 | - | -
Inorganic triphosphatase | H2O + Inorganic triphosphate → H+ + Phosphate + Diphosphate | cytosol | 3.6.1.25 | - | -
Phosphoenolpyruvate carboxylase | CO2 + H2O + Phosphoenolpyruvate → H+ + Oxaloacetate + Phosphate | cytosol | 4.1.1.31 | - | -
Phosphoenolpyruvate carboxykinase | ATP C10H12N5O13P3 + Oxaloacetate → ADP C10H12N5O10P2 + CO2 + Phosphoenolpyruvate | cytosol | 4.1.1.49 | - | -

Subsystem: Anaplerotic Reactions